Pathway: Pyruvate metabolism - Staphylococcus aureus subsp. aureus ST228/18341 (MRSA)
KEGG pathway saux00620
Organism: Staphylococcus aureus subsp. aureus ST228/18341 (MRSA) (Prokaryotes > Bacteria > Bacilli > Staphylococcus)
The steps and any description are KEGG's general ones. This genome's genes are matched to them by orthology.
Class: Metabolism > Carbohydrate metabolism

Pyruvate oxidation, pyruvate => acetyl-CoA (module M00307, complete in this genome)
(1) Pyruvate + Thiamin diphosphate => 2-(alpha-Hydroxyethyl)thiamine diphosphate. Pyruvate + Thiamin diphosphate <=> 2-(alpha-Hydroxyethyl)thiamine diphosphate + CO2 (R00014, EC 1.2.4.1). Catalysed by pyruvate dehydrogenase E1 component subunit alpha: pdhA (SAI6T6_1007740); pyruvate dehydrogenase E1 component subunit beta: pdhB (SAI6T6_1007750).
(2) 2-(alpha-Hydroxyethyl)thiamine diphosphate + Enzyme N6-(lipoyl)lysine <=> [Dihydrolipoyllysine-residue acetyltransferase] S-acetyldihydrolipoyllysine + Thiamin diphosphate (R03270, EC 1.2.4.1). Catalysed by pyruvate dehydrogenase E1 component subunit alpha: pdhA; pyruvate dehydrogenase E1 component subunit beta: pdhB.
(3) [Dihydrolipoyllysine-residue acetyltransferase] S-acetyldihydrolipoyllysine <=> Acetyl-CoA + Enzyme N6-(dihydrolipoyl)lysine. Acetyl-CoA + Enzyme N6-(dihydrolipoyl)lysine <=> CoA + [Dihydrolipoyllysine-residue acetyltransferase] S-acetyldihydrolipoyllysine (R02569, EC 2.3.1.12). Catalysed by pyruvate dehydrogenase E2 component (dihydrolipoyllysine-residue acetyltransferase): pdhC (SAI6T6_1007760).
Alternative to steps 1-3: Pyruvate => Acetyl-CoA. Pyruvate + CoA + NAD+ <=> Acetyl-CoA + CO2 + NADH + H+ (R00209, EC 1.2.1.104). Catalysed by pyruvate dehydrogenase E1 component subunit alpha: pdhA; pyruvate dehydrogenase E1 component subunit beta: pdhB; dihydrolipoyl dehydrogenase: pdhD (SAI6T6_1007770), SAI6T6_1011020; pyruvate dehydrogenase E2 component (dihydrolipoyllysine-residue acetyltransferase): pdhC. Alternatively: 2 Reduced ferredoxin + Acetyl-CoA + CO2 + 2 H+ <=> 2 Oxidized ferredoxin + Pyruvate + CoA (R01196, EC 1.2.7.11). Catalysed by 2-oxoglutarate/2-oxoacid ferredoxin oxidoreductase subunit alpha: SAI6T6_1009250; 2-oxoglutarate/2-oxoacid ferredoxin oxidoreductase subunit beta: SAI6T6_1009260.
(4) Enzyme N6-(dihydrolipoyl)lysine <=> Enzyme N6-(lipoyl)lysine. Enzyme N6-(dihydrolipoyl)lysine + NAD+ <=> Enzyme N6-(lipoyl)lysine + NADH + H+ (R07618, EC 1.8.1.4). Catalysed by dihydrolipoyl dehydrogenase: pdhD, SAI6T6_1011020.

Phosphate acetyltransferase-acetate kinase pathway, acetyl-CoA => acetate (module M00579, complete in this genome)
(1) Acetyl-CoA <=> Acetyl phosphate. Acetyl-CoA + Orthophosphate <=> CoA + Acetyl phosphate (R00230, EC 2.3.1.8). Catalysed by phosphate acetyltransferase: pta (SAI6T6_1004500).
(2) Acetyl phosphate <=> Acetate. ATP + Acetate <=> ADP + Acetyl phosphate (R00315, EC 2.7.2.1). Catalysed by acetate kinase: ackA (SAI6T6_1012470).

Further reactions
Phosphoenolpyruvate => Pyruvate. ATP + Pyruvate <=> ADP + Phosphoenolpyruvate (R00200, EC 2.7.1.40). Catalysed by pyruvate kinase: pyk (SAI6T6_1012350).
Pyruvate => Acetyl phosphate. Pyruvate + Orthophosphate + Oxygen <=> Acetyl phosphate + Hydrogen peroxide + CO2 (R00207, EC 1.2.3.3). Catalysed by pyruvate oxidase: SAI6T6_1018850.
Acetyl-CoA + Formate <=> Pyruvate. Acetyl-CoA + Formate <=> CoA + Pyruvate (R00212, EC 2.3.1.54). Catalysed by formate C-acetyltransferase: pflB (SAI6T6_1001720).
Acetate <=> Acetyl adenylate. ATP + Acetate <=> Diphosphate + Acetyl adenylate (R00316, EC 6.2.1.1). Catalysed by acetyl-CoA synthetase: acsA (SAI6T6_1012680), SAI6T6_1019430.
Acetyl adenylate <=> Acetyl-CoA. Acetyl adenylate + CoA <=> AMP + Acetyl-CoA (R00236, EC 6.2.1.1). Catalysed by acetyl-CoA synthetase: acsA, SAI6T6_1019430.
Acetyl-CoA => Acetoacetyl-CoA. 2 Acetyl-CoA <=> CoA + Acetoacetyl-CoA (R00238, EC 2.3.1.9). Catalysed by acetyl-CoA C-acetyltransferase: SAI6T6_1002720, SAI6T6_1004430.
(S)-Malate <=> Pyruvate. (S)-Malate + NAD+ <=> Pyruvate + CO2 + NADH + H+ (R00214, EC 1.1.1.38). Catalysed by malate dehydrogenase (oxaloacetate-decarboxylating): SAI6T6_1012390.
Pyruvate => Oxaloacetate. ATP + Pyruvate + HCO3- <=> ADP + Orthophosphate + Oxaloacetate (R00344, EC 6.4.1.1). Catalysed by pyruvate carboxylase: pycA (SAI6T6_1007900).
Acetyl-CoA => Malonyl-CoA. ATP + Acetyl-CoA + HCO3- <=> ADP + Orthophosphate + Malonyl-CoA (R00742, EC 6.4.1.2). Catalysed by acetyl-CoA carboxylase, biotin carboxylase subunit: accC (SAI6T6_1011060), SAI6T6_1011650; acetyl-CoA carboxylase carboxyl transferase subunit alpha: accA (SAI6T6_1012370); acetyl-CoA carboxylase carboxyl transferase subunit beta: accD (SAI6T6_1012380); acetyl-CoA carboxylase biotin carboxyl carrier protein: accB (SAI6T6_1011070).
Acetyl-CoA <=> Acetate. Acetyl-CoA + Propanoate <=> Acetate + Propanoyl-CoA (R00928, EC 2.8.3.1). Catalysed by propionate CoA-transferase: SAI6T6_1001800.
Acetyl-CoA => alpha-Isopropylmalate. alpha-Isopropylmalate + CoA <=> Acetyl-CoA + 3-Methyl-2-oxobutanoic acid + H2O (R01213, EC 2.3.3.13). Catalysed by 2-isopropylmalate synthase: SAI6T6_1006830, leuA (SAI6T6_1015080).
(R)-Lactate <=> Pyruvate. (R)-Lactate + NAD+ <=> Pyruvate + NADH + H+ (R00704, EC 1.1.1.28). Catalysed by D-lactate dehydrogenase: ddh (SAI6T6_1018730), SAI6T6_1018990.
Oxaloacetate <=> Phosphoenolpyruvate. ATP + Oxaloacetate <=> ADP + Phosphoenolpyruvate + CO2 (R00341, EC 4.1.1.49). Catalysed by phosphoenolpyruvate carboxykinase (ATP): pckA (SAI6T6_1013100).
Phosphoenolpyruvate => Pyruvate. Nucleoside triphosphate + Pyruvate <=> NDP + Phosphoenolpyruvate (R02320, EC 2.7.1.40). Catalysed by pyruvate kinase: pyk.
(S)-Malate <=> Fumarate. (S)-Malate <=> Fumarate + H2O (R01082, EC 4.2.1.2). Catalysed by fumarate hydratase, class II: fumC (SAI6T6_1013680).
(S)-Malate <=> Oxaloacetate. (S)-Malate + FAD <=> Oxaloacetate + FADH2 (R01257, EC 1.1.5.4). Catalysed by malate dehydrogenase (quinone): mqo1 (SAI6T6_1017480), mqo (SAI6T6_1019420).
(S)-Lactate <=> Pyruvate. (S)-Lactate + NAD+ <=> Pyruvate + NADH + H+ (R00703, EC 1.1.1.27). Catalysed by L-lactate dehydrogenase: ldhA (SAI6T6_1001840), ldhB (SAI6T6_1019380).
Acetaldehyde <=> Acetyl-CoA. Acetaldehyde + CoA + NAD+ <=> Acetyl-CoA + NADH + H+ (R00228, EC 1.2.1.10). Catalysed by acetaldehyde dehydrogenase / alcohol dehydrogenase: adhE (SAI6T6_1001030).
Acetaldehyde <=> Acetate. Acetaldehyde + NAD+ + H2O <=> Acetate + NADH + H+ (R00710, EC 1.2.1.3). Catalysed by aldehyde dehydrogenase (NAD+): SAI6T6_1001200, SAI6T6_1015590.
Ethanol <=> Acetaldehyde. Ethanol + NAD+ <=> Acetaldehyde + NADH + H+ (R00754, EC 1.1.1.1). Catalysed by acetaldehyde dehydrogenase / alcohol dehydrogenase: adhE; alcohol dehydrogenase, propanol-preferring: adh (SAI6T6_1004650).
(R)-S-Lactoylglutathione => (R)-Lactate. (R)-S-Lactoylglutathione + H2O <=> Glutathione + (R)-Lactate (R01736, EC 3.1.2.6). Catalysed by hydroxyacylglutathione hydrolase: SAI6T6_1011190.
Methylglyoxal => (R)-Lactate. (R)-Lactate <=> Methylglyoxal + H2O (R09796, EC 4.2.1.130). Catalysed by D-lactate dehydratase / protein deglycase: hchA (SAI6T6_1004200).

Other genes on the map
SAI6T6_1006770: Uncharacterized protein SACOL0973 [K29029; EC 5.3.2.2]

Modules complete in this genome
Phosphate acetyltransferase-acetate kinase pathway, acetyl-CoA => acetate (M00579)
Pyruvate oxidation, pyruvate => acetyl-CoA (M00307)
